One subsystem of 626932.0 (lanl/friendlyNets), a genome-scale metabolic model of Alistipes indistinctus: 7 reactions and 7 genes.
The model file names no subsystems; reactions are grouped by the subsystem or pathway that their identifiers have in BiGG, VMH, KEGG or MetaCyc, so a group may be only a fragment of its pathway.

- Toxopyrimidine + ATP → 4-Amino-5-phosphomethyl-2-methylpyrimidine + ADP + H+ in the cytosol. ATP:4-amino-5-hydroxymethyl-2-methylpyrimidine 5-phosphotransferase (EC 2.7.1.49), encoded by BCG55125.1.
- ATP + H+ + 4-Amino-5-phosphomethyl-2-methylpyrimidine → ADP + 4-Amino-2-methyl-5-diphosphomethylpyrimidine in the cytosol. ATP:4-amino-2-methyl-5-phosphomethylpyrimidine phosphotransferase (EC 2.7.4.7), encoded by BCG55125.1.
- 4-Methyl-5--2-phosphoethyl-thiazole + 4-Amino-2-methyl-5-diphosphomethylpyrimidine → Thiamine phosphate + PPi in the cytosol. 2-methyl-4-amino-5-hydroxymethylpyrimidine-diphosphate:4-methyl-5-(2-phosphoethyl)-thiazole 2-methyl-4-aminopyridine-5-methenyltransferase (EC 2.5.1.3), encoded by BCG53569.1.
- ATP + H+ + Thiamine phosphate → ADP + TPP in the cytosol. ATP:thiamin-phosphate phosphotransferase (EC 2.7.4.16), encoded by BCG53271.1 or BCG55126.1.
- 2-(2-Carboxy-4-methylthiazol-5-yl)ethyl phosphate + 2 H+ + 4-Amino-2-methyl-5-diphosphomethylpyrimidine → CO2 + PPi + Thiamine phosphate in the cytosol. thiamine-phosphate diphosphorylase (EC 2.5.1.3), encoded by BCG53569.1.
- S-Adenosyl-L-methionine + AIR ⇌ CO + 5'-Deoxyadenosine + Formate + L-Methionine + H+ + 4-Amino-5-phosphomethyl-2-methylpyrimidine in the cytosol. thiC (gene name) (EC 4.1.99.17), encoded by BCG53856.1.
- Pyruvate + H+ + Glyceraldehyde3-phosphate → CO2 + 1-deoxy-D-xylulose5-phosphate in the cytosol. 1-Deoxy-D-xylulose-5-phosphate pyruvate-lyase (carboxylating) (EC 2.2.1.7), encoded by BCG54130.1 or BCG55004.1.

Subsystem: Thiamine metabolism